AGORA 1.03 Prevotella enoeca JCM 12259, a genome-scale metabolic model of Prevotella enoeca JCM 12259: subsystems with one or two reactions

1. 2-Dehydro-3-deoxy-L-arabinonate hydro-lyase
   2-Dehydro-3-deoxy-L-pentonate -> 2,5-Dioxopentanoate + H2O  (cytosol)
   Genes: g.242258.CDS.1485
2. galactarate dehydratase, EC 4.2.1.42
   D-Galactarate -> 5-Dehydro-4-deoxy-D-glucarate + H2O  (cytosol)
   Genes: g.242258.CDS.15 or g.242258.CDS.1574
Subsystem: Ascorbate and aldarate metabolism

1. 4 hydroxybenzoate carboxy lyase phenol forming
   4-hydroxybenzoate + H+ <-> CO2 + Phenol  (cytosol)
   Genes: g.242258.CDS.71
2. 4-Nitrophenyl phosphate phosphohydrolase
   4-nitrophenyl phosphate(2-) + H2O -> H+ + phosphate + 4-Hydroxynitrobenzene, p-Nitrophenol  (cytosol)
   Genes: g.242258.CDS.2687 or g.242258.CDS.2655
Subsystem: Aminobenzoate degradation

1. Aminobutyraldehyde Dehydrogenase, EC 1.2.1.-, 1.2.1.19, 1.2.1.3
   4-Aminobutanal + H2O + NAD+ -> 4-Aminobutanoate + 2 H+ + NADH  (cytosol)
   Genes: g.242258.CDS.2664
2. Aspartate 1-Decarboxylase, EC 4.1.1.11, 4.1.1.15
   L-aspartate(1-) + H+ -> beta-alanine + CO2  (cytosol)
   Genes: g.242258.CDS.1933
Subsystem: beta-Alanine metabolism

1. Alanyl Aminopeptidase (Cys-Gly), EC 3.4.11.1, 3.4.11.2, 3.4.11.23
   L-cysteinylglycine + H2O -> L-cysteine + Glycine  (cytosol)
   Genes: (g.242258.CDS.930 or g.242258.CDS.1014) or g.242258.CDS.433 or (g.242258.CDS.1426 or g.242258.CDS.1544)
2. glutathione disulfide reductase
   2 Reduced glutathione + NADP+ <-> Oxidized glutathione + H+ + NADPH  (cytosol)
   Genes: unknown gene
Subsystem: Glutathione metabolism

1. 8-amino-7-oxononanoate synthase, EC 2.3.1.47
   L-alanine + H+ + Pimeloyl-CoA <-> 8-Amino-7-oxononanoate + CO2 + CoA  (cytosol)
   Genes: g.242258.CDS.1091
Subsystem: Biotin metabolism

1. Coproporphyrinogen Oxidase (O2 Required), EC 1.3.3.3
   Coproporphyrinogen III + 2 H+ + O2 -> 2 CO2 + 2 H2O + Protoporphyrinogen IX  (cytosol)
   Genes: g.242258.CDS.1114
2. protoporphyrin hydrolase
   3 O2 + 2 Protoporphyrinogen IX -> 6 H2O + 2 Protoporphyrin  (cytosol)
   Genes: g.242258.CDS.526
Subsystem: Heme synthesis

1. Glucose-1-Phosphate Thymidylyltransferase, EC 2.7.7.24
   dTTP + D-Glucose 1-phosphate + H+ -> dTDP-glucose(2-) + Diphosphate  (cytosol)
   Genes: g.242258.CDS.1065
2. DTDPglucose 4, 6-Dehydratase, EC 4.2.1.46
   dTDP-glucose(2-) -> dTDP-4-dehydro-6-deoxy-alpha-D-glucose(2-) + H2O  (cytosol)
   Genes: g.242258.CDS.1574 or g.242258.CDS.15
Subsystem: Nucleotide sugar metabolism

1. Glutamyl-tRNA synthetase, EC 6.1.1, 6.1.1.17, 6.1.1.24
   ATP + L-glutamate(1-) + tRNA (Glu) -> AMP + L-Glutamyl-tRNA(Glu) + Diphosphate  (cytosol)
   Genes: g.242258.CDS.97
Subsystem: tRNA Charging

1. GTP Cyclohydrolase I, EC 3.5.4.16
   GTP + H2O -> 7,8-dihydroneopterin 3-triphosphate(4-) + Formate + H+  (cytosol)
   Genes: g.242258.CDS.2739
Subsystem: Tetrahydrobiopterin metabolism

1. Carboxylic Acid Dissociation
   CO2 + H2O <-> H+ + Bicarbonate  (cytosol)
2. Inorganic Triphosphatase, EC 3.6.1.25
   H2O + triphosphate(5-) -> H+ + phosphate + Diphosphate  (cytosol)
Subsystem: Miscellaneous

1. Mevalonate Kinase (ATP) Cytosol
   ATP + (R)-mevalonate -> (R)-5-phosphonatomevalonate(3-) + ADP + H+  (cytosol)
   Genes: g.242258.CDS.41 or g.242258.CDS.855
Subsystem: Squalene and cholesterol synthesis

1. Sialidase, Cytosol (Neu2)
   GT1b + H2O -> N-acetylneuraminate + GD1b  (cytosol)
   Genes: g.242258.CDS.1671 or g.242258.CDS.897
Subsystem: O-Glycan degradation

1. Phosphoglycolate Phosphatase, EC 3.1.3.18
   2-phosphonatoglycolate(3-) + H2O -> glycolate + phosphate  (cytosol)
   Genes: g.242258.CDS.2247
Subsystem: Glyoxylate and dicarboxylate metabolism

1. Inorganic Diphosphatase, EC 3.6.1.1
   H2O + Diphosphate -> H+ + 2 phosphate  (cytosol)
Subsystem: Oxidative phosphorylation

1. NADPH protein-disulfide oxidoreductase
   NADP+ + Protein dithiol <-> H+ + NADPH + Protein disulfide  (cytosol)
   Genes: g.242258.CDS.1562
2. Peptide-methionine thioredoxin-disulfide S-oxidoreductase
   H2O + Peptide-L-methionine + Oxidized thioredoxin <-> Peptide-L-methionine (R)-S-oxide + Reduced thioredoxin  (cytosol)
   Genes: g.242258.CDS.843
Subsystem: Others

1. raffinose hydrolyzing enzyme, EC 3.2.1.26
   H2O + Raffinose -> D-Fructose + Melibiose  (cytosol)
   Genes: g.242258.CDS.363
2. sucrose hydrolyzing enzyme, EC 2.4.1.10, 2.4.1.4, 2.4.1.9
   H2O + Sucrose -> D-Fructose + D-glucose  (cytosol)
   Genes: g.242258.CDS.1070 or g.242258.CDS.966 or g.242258.CDS.0
Subsystem: Plant polysaccharide degradation

1. RE1944, EC 2.7.7.63, 6.3.1.20
   ATP + Lipoate <-> lipoyl-AMP(1-) + Diphosphate  (cytosol)
   Genes: g.242258.CDS.1520
Subsystem: Lipoate metabolism

1. Superoxide Dismutase, EC 1.15.1.1
   2 H+ + 2 superoxide -> Hydrogen peroxide + O2  (cytosol)
   Genes: g.242258.CDS.537 or g.242258.CDS.597
2. hydrogen peroxide reductase (thioredoxin), EC 1.11.1.15, 1.11.1.16
   Hydrogen peroxide + Reduced thioredoxin -> 2 H2O + Oxidized thioredoxin  (cytosol)
   Genes: g.242258.CDS.703
Subsystem: ROS detoxification

1. Steryl-Sulfatase, EC 3.1.6.2
   3beta-hydroxyandrost-5-en-17-one 3-sulfate(1-) + H2O -> 3beta-hydroxyandrost-5-en-17-one + H+ + sulfate  (cytosol)
   Genes: g.242258.CDS.684
Subsystem: Steroid metabolism

1. Thioredoxin reductase (EC 1.8.1.9)
   H+ + NADPH + Oxidized thioredoxin <-> NADP+ + Reduced thioredoxin  (cytosol)
   Genes: g.242258.CDS.1581
Subsystem: Sulfur metabolism

1. ATP:(R)-Glycerate 3-Phosphotransferase Ec:2.7.1.31
   ATP + D-glycerate -> 3-Phospho-D-glycerate + ADP + H+  (cytosol)
   Genes: g.242258.CDS.2616
Subsystem: Unassigned